Biosynthesis of unsaturated fatty acids in Saccharomyces cerevisiae S288C
Subsystem of Model Exported from COBRA Toolbox (hongzhonglu/yeast_GEM_multi_omics_analysis), a genome-scale metabolic model of Saccharomyces cerevisiae S288C. It holds 20 reactions and 7 genes.

reaction | equation | compartment | EC | gene rule | PMID
r_0849: peroxisomal acyl-CoA thioesterase | H2O + stearoyl-CoA -> CoA + H+ + stearate | cytoplasm | - | TES1 | -
r_2151: enoyl-ACP reductase (butanoyl-ACP) | H+ + NADPH + trans-but-2-enoyl-ACP -> NADP(+) + butanoyl-ACP | cytoplasm | - | ETR1 | -
r_2152: enoyl-ACP reductase (hexanoyl-ACP) | H+ + NADPH + trans-hex-2-enoyl-ACP -> NADP(+) + hexanoyl-ACP | cytoplasm | - | ETR1 | -
r_2153: enoyl-ACP reductase (octanoyl-ACP) | H+ + NADPH + trans-oct-2-enoyl-ACP -> NADP(+) + octanoyl-ACP | cytoplasm | - | ETR1 | -
r_2154: elongase I (3-oxotetradecanoyl-CoA) | lauroyl-CoA + malonyl-CoA + H+ -> CO2 + CoA + 3-oxotetradecanoyl-CoA | cytoplasm | - | ELO1 | -
r_2175: trans-2-enoyl-CoA reductase (n-C14:0CoA) | H+ + NADPH + trans-tetradec-2-enoyl-CoA -> myristoyl-CoA + NADP(+) | cytoplasm | - | TSC13 | -
r_2155: elongase I (3-oxopalmitoyl-CoA) | malonyl-CoA + H+ + myristoyl-CoA -> CO2 + CoA + 3-oxopalmitoyl-CoA | cytoplasm | - | ELO1 | -
r_2176: trans-2-enoyl-CoA reductase (n-C16:0CoA) | H+ + NADPH + trans-hexadec-2-enoyl-CoA -> palmitoyl-CoA + NADP(+) | cytoplasm | - | TSC13 | -
r_2182: palmitoyl-CoA desaturase (n-C16:0CoA -> n-C16:1CoA), ER membrane | H+ + palmitoyl-CoA + oxygen + NADH -> 2 H2O + palmitoleoyl-CoA(4-) + NAD | cytoplasm | - | OLE1 | -
r_2177: trans-2-enoyl-CoA reductase (n-C18:0CoA) | H+ + NADPH + trans-octadec-2-enoyl-CoA -> stearoyl-CoA + NADP(+) | cytoplasm | - | TSC13 | -
r_2157: elongase II or III (3-oxoicosanoyl-CoA) | malonyl-CoA + H+ + stearoyl-CoA -> CO2 + CoA + 3-oxoicosanoyl-CoA | cytoplasm | - | ELO2 or ELO3 | -
r_2183: stearoyl-CoA desaturase (n-C18:0CoA -> n-C18:1CoA), ER membrane | H+ + stearoyl-CoA + oxygen + NADH -> 2 H2O + NAD + oleoyl-CoA | cytoplasm | - | OLE1 | -
r_2178: trans-2-enoyl-CoA reductase (n-C20:0CoA) | H+ + NADPH + trans-icos-2-enoyl-CoA -> icosanoyl-CoA + NADP(+) | cytoplasm | - | TSC13 | -
r_2158: elongase II or III (3-oxodocosanoyl-CoA) | malonyl-CoA + H+ + icosanoyl-CoA -> CO2 + CoA + 3-oxodocosanoyl-CoA | cytoplasm | - | ELO2 or ELO3 | -
r_2179: trans-2-enoyl-CoA reductase (n-C22:0CoA) | H+ + NADPH + trans-docos-2-enoyl-CoA -> docosanoyl-CoA + NADP(+) | cytoplasm | - | TSC13 | -
r_2159: elongase II or III (3-oxotetracosanoyl-CoA) | malonyl-CoA + H+ + docosanoyl-CoA -> CO2 + CoA + 3-oxotetracosanoyl-CoA | cytoplasm | - | ELO2 or ELO3 | -
r_2180: trans-2-enoyl-CoA reductase (n-C24:0CoA) | H+ + NADPH + trans-tetracos-2-enoyl-CoA -> tetracosanoyl-CoA + NADP(+) | cytoplasm | - | TSC13 | -
r_2160: elongase III (3-oxohexacosanoyl-CoA) | malonyl-CoA + H+ + tetracosanoyl-CoA -> CO2 + CoA + 3-oxohexacosanoyl-CoA | cytoplasm | - | ELO3 | -
r_2181: trans-2-enoyl-CoA reductase (n-C26:0CoA) | H+ + NADPH + trans-hexacos-2-enoyl-CoA -> NADP(+) + hexacosanoyl-CoA | cytoplasm | - | TSC13 | -
r_4583: palmitoyl-CoA hydrolase | H2O + trans-2,cis-9-octadecadienoyl-CoA -> CoA + H+ + (9Z,12Z)-octadecadienoate | cytoplasm | - | - | -